Exchange and demand reactions in Martelella endophytica
Subsystem of KBase model GCF_000960975.1, a genome-scale metabolic model of Martelella endophytica. It holds 90 reactions.

Boundary reactions, extracellular space, leaves the system: Gly-Gln; Amylotriose; BET; Gly-Cys; L-Aspartate; Ubiquinone-8; L-methionine R-oxide; Gly-Met; Spermidine; Maltohexaose; gly-asp-L; Vitamin B12; Fumarate; Gly-Phe; Ornithine; Thyminose; Glycerol-3-phosphate; Thiamin; D-Methionine; Hg2+; Maltose; Ala-His; Cys-Gly; H2S2O3; L-Glutamine; L-Valine; Ala-Gln; Cd2+; BIOT; LACT; Ala-Leu; L-alanylglycine; Cbl; L-Methionine S-oxide; L-Glutamate; L-Histidine; L-Arabinose; Pb; L-Methionine; CO2; Succinate; Vitamin B12r; L-Arginine; Gly-Tyr; Galactose; ala-L-asp-L; Gly-Leu; ala-L-glu-L; L-Lysine; Ferrichrome; gly-glu-L; met-L-ala-L; Xylose; L-Leucine; Ubiquinol-8; 4-Hydroxy-benzylalcohol; D-Ribose; gly-pro-L; PPi; Putrescine; L-Proline; 2-keto-3-deoxygluconate; L-Isoleucine; XAN; Choline; Formate; ala-L-Thr-L; Fe(III)dicitrate; gly-asn-L; Citrate.

Boundary reactions, extracellular space, both ways: Fe2+; Ca2+; O2; H+; Sulfate; Mn2+; Cl-; fe3; K+; Co2+; Phosphate; Cu2+; Zn2+; Mg; D-Glucose; NH3; Na+; H2O.

Boundary reactions, cytosol, leaves the system: Biomass; glycogen(n-1).